Valine, leucine and isoleucine biosynthesis - Candidatus Bathyarchaeota archaeon BA1
KEGG pathway barc00290
Organism: Candidatus Bathyarchaeota archaeon BA1 (Prokaryotes > Archaea > Bathyarchaeota > unclassified Bathyarchaeota)
Projected from a reference pathway through KEGG orthologs, so not all of it need apply to this organism.
Class: Metabolism > Amino acid metabolism

## Isoleucine biosynthesis, pyruvate => 2-oxobutanoate (module M00535, partly present)
Step 1: Pyruvate => (R)-2-Methylmalate. Reaction R07399. No gene is listed for this step.
Step 2: (R)-2-Methylmalate => 2-Methylmaleate. (R)-2-Methylmalate <=> 2-Methylmaleate + H2O (R03896, EC 4.2.1.35). Catalysed by 3-isopropylmalate/(R)-2-methylmalate dehydratase large subunit: leuC (AOA65_1266); 3-isopropylmalate/(R)-2-methylmalate dehydratase small subunit: leuD (AOA65_1265).
Step 3: 2-Methylmaleate => D-erythro-3-Methylmalate. 2-Methylmaleate + H2O <=> D-erythro-3-Methylmalate (R03898, EC 4.2.1.35). Catalysed by 3-isopropylmalate/(R)-2-methylmalate dehydratase large subunit: leuC; 3-isopropylmalate/(R)-2-methylmalate dehydratase small subunit: leuD.
Step 4: D-erythro-3-Methylmalate => 2-Oxobutanoate. 2-Oxobutanoate + CO2 + NADH + H+ <=> D-erythro-3-Methylmalate + NAD+ (R00994, EC 1.1.1.85). Catalysed by 3-isopropylmalate dehydrogenase: leuB (AOA65_1610).

## Leucine biosynthesis, 2-oxoisovalerate => 2-oxoisocaproate (module M00432, partly present)
Step 1: 3-Methyl-2-oxobutanoic acid + Acetyl-CoA => alpha-Isopropylmalate. Reaction R01213. No gene is listed for this step.
Step 2: alpha-Isopropylmalate <=> (2R,3S)-3-Isopropylmalate. alpha-Isopropylmalate <=> 2-Isopropylmaleate + H2O (R03968, EC 4.2.1.33). Catalysed by 3-isopropylmalate/(R)-2-methylmalate dehydratase large subunit: leuC; 3-isopropylmalate/(R)-2-methylmalate dehydratase small subunit: leuD. Then: (2R,3S)-3-Isopropylmalate <=> 2-Isopropylmaleate + H2O (R04001, EC 4.2.1.33). Catalysed by 3-isopropylmalate/(R)-2-methylmalate dehydratase large subunit: leuC; 3-isopropylmalate/(R)-2-methylmalate dehydratase small subunit: leuD.
Step 3: (2R,3S)-3-Isopropylmalate => 4-Methyl-2-oxopentanoate. (2R,3S)-3-Isopropylmalate + NAD+ <=> (2S)-2-Isopropyl-3-oxosuccinate + NADH + H+ (R04426, EC 1.1.1.85). Catalysed by 3-isopropylmalate dehydrogenase: leuB. Then: 4-Methyl-2-oxopentanoate + CO2 <=> (2S)-2-Isopropyl-3-oxosuccinate (R01652). Non-enzymatic.

## Further reactions
3-Methyl-2-oxobutanoic acid => L-Valine. L-Valine + 2-Oxoglutarate <=> 3-Methyl-2-oxobutanoic acid + L-Glutamate (R01214, EC 2.6.1.42). Catalysed by branched-chain amino acid aminotransferase: AOA65_0906.
(S)-3-Methyl-2-oxopentanoic acid => L-Isoleucine. L-Isoleucine + 2-Oxoglutarate <=> (S)-3-Methyl-2-oxopentanoic acid + L-Glutamate (R02199, EC 2.6.1.42). Catalysed by branched-chain amino acid aminotransferase: AOA65_0906.
L-Threonine => 2-Oxobutanoate. L-Threonine <=> 2-Oxobutanoate + Ammonia (R00996, EC 4.3.1.19). Catalysed by threonine dehydratase: thrC_9 (AOA65_2406).
L-Leucine <=> 4-Methyl-2-oxopentanoate. L-Leucine + 2-Oxoglutarate <=> 4-Methyl-2-oxopentanoate + L-Glutamate (R01090, EC 2.6.1.42). Catalysed by branched-chain amino acid aminotransferase: AOA65_0906.

## Compounds on the reference map, across all species
Pyruvate; Acetyl-CoA; 2-Oxobutanoate; L-Leucine; 3-Methyl-2-oxobutanoic acid; L-Valine; L-Threonine; 4-Methyl-2-oxopentanoate; L-Isoleucine; (S)-3-Methyl-2-oxopentanoic acid; 2-Methylmaleate; alpha-Isopropylmalate; (R)-2-Methylmalate; 2-Isopropylmaleate; 3-Hydroxy-3-methyl-2-oxobutanoic acid; (2S)-2-Isopropyl-3-oxosuccinate; (R)-2,3-Dihydroxy-3-methylbutanoate; (2R,3S)-3-Isopropylmalate; (S)-2-Aceto-2-hydroxybutanoate; (R)-2,3-Dihydroxy-3-methylpentanoate; (S)-2-Acetolactate; D-erythro-3-Methylmalate; (R)-3-Hydroxy-3-methyl-2-oxopentanoate

## Related pathways
Glycine, serine and threonine metabolism; Valine, leucine and isoleucine degradation; Pyruvate metabolism
